One subsystem of AGORA 1.03 Escherichia hermannii NBRC 105704, a genome-scale metabolic model of Escherichia hermannii NBRC 105704: 3 reactions and 5 genes.

- 4 H+ [cytosol] + 0.5 O2 [cytosol] + Ubiquinol-8 [cytosol] => H2O [cytosol] + 4 H+ [extracellular space] + Ubiquinone-8 [cytosol]. Cytochrome Cbb3 oxidase (Ubiquinol), encoded by 1115512.3.peg.958 and 1115512.3.peg.959 and 1115512.3.peg.960 and 1115512.3.peg.961.
- 4 H+ [cytosol] + Menaquinol 8 [cytosol] + 0.5 O2 [cytosol] => H2O [cytosol] + 4 H+ [extracellular space] + Menaquinone 8 [cytosol]. Cytochrome oxidase, proton pump (Menaquinol), encoded by 1115512.3.peg.958 and 1115512.3.peg.959 and 1115512.3.peg.960 and 1115512.3.peg.961.
- H2O + Diphosphate => H+ + 2 phosphate in the cytosol. Inorganic Diphosphatase (EC 3.6.1.1), encoded by g.24323.CDS.1881.

Subsystem: Oxidative phosphorylation